(5Z)-dodecenoate biosynthesis II in an organism or community that the file does not name
Subsystem of TRUNC_070 (petemeng/metagenomics-best-practices), a genome-scale metabolic model of an organism or community that the file does not name. It holds 75 reactions and 10 genes.

- H+ + NADH + (2E)-Dodecenoyl-[acp] -> NAD + Dodecanoyl-ACP in the cytosol. Dodecanoyl-[acyl-carrier protein]:malonyl-CoA C-acyltransferase(decarboxylating, oxoacyl- and enoyl-reducing) (EC 2.3.1.85, 2.3.1.86), encoded by TRUNC_070__k141_30242_2 or TRUNC_070__k141_31794_20 or TRUNC_070__k141_42102_23 or TRUNC_070__k141_45374_28 or TRUNC_070__k141_56029_38.
- H+ + Dodecanoyl-ACP + Malonyl-acyl-carrierprotein- -> CO2 + 3-oxotetradecanoyl-acp + ACP in the cytosol. dodecanoyl-[acyl-carrier-protein]:malonyl-[acyl-carrier-protein] C-acyltransferase (decarboxylating) (EC 2.3.1.179, 2.3.1.41), encoded by TRUNC_070__k141_30242_2 or TRUNC_070__k141_31794_20 or TRUNC_070__k141_45374_15 or TRUNC_070__k141_45374_20 or TRUNC_070__k141_45374_28 or TRUNC_070__k141_50134_136 or TRUNC_070__k141_56029_38.
- NADP + HMA <-> H+ + NADPH + 3-oxotetradecanoyl-acp in the cytosol. (3R)-3-Hydroxytetradecanoyl-[acyl-carrier-protein]:NADP+ oxidoreductase (EC 2.3.1.85, 2.3.1.86), encoded by TRUNC_070__k141_30242_2 or TRUNC_070__k141_31794_20 or TRUNC_070__k141_45374_17 or TRUNC_070__k141_45374_28 or TRUNC_070__k141_56029_38.
- (R)-3-Hydroxybutanoyl-[acyl-carrier protein] -> H2O + But-2-enoyl-[acyl-carrier protein] in the cytosol. (3R)-3-Hydroxybutanoyl-[acyl-carrier-protein] hydro-lyase (EC 4.2.1.59), encoded by TRUNC_070__k141_38121_33.
- H+ + NADH + But-2-enoyl-[acyl-carrier protein] -> NAD + Butyryl-ACP in the cytosol. Butyryl-[acyl-carrier protein]:malonyl-CoA C-acyltransferase(decarboxylating, oxoacyl- and enoyl-reducing) (EC 2.3.1.85, 2.3.1.86), encoded by TRUNC_070__k141_30242_2 or TRUNC_070__k141_31794_20 or TRUNC_070__k141_42102_23 or TRUNC_070__k141_45374_28 or TRUNC_070__k141_56029_38.
- H+ + Butyryl-ACP + Malonyl-acyl-carrierprotein- -> CO2 + 3-Oxohexanoyl-[acp] + ACP in the cytosol. butyryl-[acyl-carrier protein]:malonyl-[acyl-carrier-protein] C-acyltransferase (decarboxylating) (EC 2.3.1.179, 2.3.1.41), encoded by TRUNC_070__k141_30242_2 or TRUNC_070__k141_31794_20 or TRUNC_070__k141_45374_15 or TRUNC_070__k141_45374_20 or TRUNC_070__k141_45374_28 or TRUNC_070__k141_50134_136 or TRUNC_070__k141_56029_38.
- NADP + D-3-Hydroxyhexanoyl-[acp] <-> H+ + NADPH + 3-Oxohexanoyl-[acp] in the cytosol. (3R)-3-Hydroxyhexanoyl-[acyl-carrier-protein]:NADP+ oxidoreductase (EC 2.3.1.85, 2.3.1.86), encoded by TRUNC_070__k141_30242_2 or TRUNC_070__k141_31794_20 or TRUNC_070__k141_45374_17 or TRUNC_070__k141_45374_28 or TRUNC_070__k141_56029_38.
- (R)-3-Hydroxyacyl-[acyl-carrier protein] <-> H2O + But-2-enoyl-[acyl-carrier protein] in the cytosol. 3-hydroxyacyl-[acyl-carrier-protein] dehydratase (n-C4:0) (EC 4.2.1.59), encoded by TRUNC_070__k141_38121_33.
- D-3-Hydroxyhexanoyl-[acp] <-> H2O + (2E)-Hexenoyl-[acp] in the cytosol. (3R)-3-Hydroxybutanoyl-[acyl-carrier-protein] hydro-lyase (EC 2.3.1.85, 2.3.1.86), encoded by TRUNC_070__k141_30242_2 or TRUNC_070__k141_31794_20 or TRUNC_070__k141_38121_33 or TRUNC_070__k141_45374_28 or TRUNC_070__k141_56029_38.
- H+ + NADH + (2E)-Hexenoyl-[acp] -> NAD + Hexanoyl-ACP in the cytosol. Hexanoyl-[acyl-carrier protein]:malonyl-CoA C-acyltransferase(decarboxylating, oxoacyl- and enoyl-reducing) (EC 2.3.1.85, 2.3.1.86), encoded by TRUNC_070__k141_30242_2 or TRUNC_070__k141_31794_20 or TRUNC_070__k141_42102_23 or TRUNC_070__k141_45374_28 or TRUNC_070__k141_56029_38.
- H+ + Hexanoyl-ACP + Malonyl-acyl-carrierprotein- -> CO2 + 3-oxooctanoyl-acp + ACP in the cytosol. hexanoyl-[acyl-carrier protein]:malonyl-[acyl-carrier-protein] C-acyltransferase (decarboxylating) (EC 2.3.1.179, 2.3.1.41), encoded by TRUNC_070__k141_30242_2 or TRUNC_070__k141_31794_20 or TRUNC_070__k141_45374_15 or TRUNC_070__k141_45374_20 or TRUNC_070__k141_45374_28 or TRUNC_070__k141_50134_136 or TRUNC_070__k141_56029_38.
- NADP + (R)-3-Hydroxyoctanoyl-[acyl-carrier protein] <-> H+ + NADPH + 3-oxooctanoyl-acp in the cytosol. (3R)-3-Hydroxyoctanoyl-[acyl-carrier-protein]:NADP+ oxidoreductase (EC 2.3.1.85, 2.3.1.86), encoded by TRUNC_070__k141_30242_2 or TRUNC_070__k141_31794_20 or TRUNC_070__k141_45374_17 or TRUNC_070__k141_45374_28 or TRUNC_070__k141_56029_38.
- R-3-hydroxypalmitoyl-acyl-carrierprotein- <-> H2O + (2E)-Hexadecenoyl-[acp] in the cytosol. (3R)-3-Hydroxypalmitoyl-[acyl-carrier-protein] hydro-lyase (EC 2.3.1.85, 2.3.1.86), encoded by TRUNC_070__k141_30242_2 or TRUNC_070__k141_31794_20 or TRUNC_070__k141_38121_33 or TRUNC_070__k141_45374_28 or TRUNC_070__k141_56029_38.
- H+ + NADH + (2E)-Hexadecenoyl-[acp] -> NAD + hexadecanoyl-acp in the cytosol. Hexadecanoyl-[acyl-carrier protein]:malonyl-CoA C-acyltransferase(decarboxylating, oxoacyl- and enoyl-reducing) (EC 2.3.1.85, 2.3.1.86), encoded by TRUNC_070__k141_30242_2 or TRUNC_070__k141_31794_20 or TRUNC_070__k141_42102_23 or TRUNC_070__k141_45374_28 or TRUNC_070__k141_56029_38.
- H+ + NADH + (2E)-Hexadecenoyl-[acp] -> NAD + Palmitoyl-ACP in the cytosol. trans hexadecenoyl-[acp] reductase (EC 1.3.1.9), encoded by TRUNC_070__k141_42102_23.
- H+ + Malonyl-acyl-carrierprotein- + Palmitoyl-ACP -> CO2 + ACP + 3-Oxooctadecanoyl-[acyl-carrier protein] in the cytosol. 3-oxoacyl-[acyl-carrier-protein] synthase (n-C18:0) (EC 2.3.1.179, 2.3.1.41), encoded by TRUNC_070__k141_45374_20 or TRUNC_070__k141_50134_136.
- H+ + NADPH + 3-Oxooctadecanoyl-[acyl-carrier protein] <-> NADP + R-3-Hydroxyoctadecanoyl-acyl-carrierprotein- in the cytosol. 3-oxoacyl-[acyl-carrier-protein] reductase (n-C18:0) (EC 1.1.1.100), encoded by TRUNC_070__k141_45374_17.
- R-3-Hydroxyoctadecanoyl-acyl-carrierprotein- -> H2O + trans-octadec-2-enoyl-[acyl-carrier protein] in the cytosol. 3-hydroxyacyl-[acyl-carrier-protein] dehydratase (n-C18:0) (EC 4.2.1.59), encoded by TRUNC_070__k141_38121_33.
- (R)-3-Hydroxyoctanoyl-[acyl-carrier protein] -> H2O + (2E)-Octenoyl-[acp] in the cytosol. (3R)-3-Hydroxybutanoyl-[acyl-carrier-protein] hydro-lyase (EC 2.3.1.85, 2.3.1.86), encoded by TRUNC_070__k141_30242_2 or TRUNC_070__k141_31794_20 or TRUNC_070__k141_38121_33 or TRUNC_070__k141_45374_28 or TRUNC_070__k141_56029_38.
- H+ + NADH + (2E)-Octenoyl-[acp] -> NAD + Octanoyl-ACP in the cytosol. Octanoyl-[acyl-carrier protein]:malonyl-CoA C-acyltransferase(decarboxylating, oxoacyl- and enoyl-reducing) (EC 2.3.1.85, 2.3.1.86), encoded by TRUNC_070__k141_30242_2 or TRUNC_070__k141_31794_20 or TRUNC_070__k141_42102_23 or TRUNC_070__k141_45374_28 or TRUNC_070__k141_56029_38.
- H+ + Octanoyl-ACP + Malonyl-acyl-carrierprotein- -> CO2 + 3-oxodecanoyl-acp + ACP in the cytosol. Octanoyl-[acyl-carrier protein]:malonyl-[acyl-carrier-protein] C-acyltransferase (decarboxylating) (EC 2.3.1.179, 2.3.1.41), encoded by TRUNC_070__k141_30242_2 or TRUNC_070__k141_31794_20 or TRUNC_070__k141_45374_15 or TRUNC_070__k141_45374_20 or TRUNC_070__k141_45374_28 or TRUNC_070__k141_50134_136 or TRUNC_070__k141_56029_38.
- H+ + NADPH + 3-oxodecanoyl-acp -> NADP + (R)-3-Hydroxydecanoyl-[acyl-carrier protein] in the cytosol. (3R)-3-Hydroxydecanoyl-[acyl-carrier-protein]:NADP+ oxidoreductase (EC 2.3.1.85, 2.3.1.86), encoded by TRUNC_070__k141_30242_2 or TRUNC_070__k141_31794_20 or TRUNC_070__k141_45374_17 or TRUNC_070__k141_45374_28 or TRUNC_070__k141_56029_38.
- (R)-3-Hydroxydecanoyl-[acyl-carrier protein] <-> H2O + (2E)-Decenoyl-[acp] in the cytosol. (3R)-3-Hydroxybutanoyl-[acyl-carrier-protein] hydro-lyase (EC 2.3.1.85, 2.3.1.86), encoded by TRUNC_070__k141_30242_2 or TRUNC_070__k141_31794_20 or TRUNC_070__k141_38121_33 or TRUNC_070__k141_45374_28 or TRUNC_070__k141_56029_38.
- H+ + NADH + (2E)-Decenoyl-[acp] -> NAD + Decanoyl-ACP in the cytosol. Decanoyl-[acyl-carrier protein]:malonyl-CoA C-acyltransferase(decarboxylating, oxoacyl- and enoyl-reducing) (EC 2.3.1.85, 2.3.1.86), encoded by TRUNC_070__k141_30242_2 or TRUNC_070__k141_31794_20 or TRUNC_070__k141_42102_23 or TRUNC_070__k141_45374_28 or TRUNC_070__k141_56029_38.
- H+ + Decanoyl-ACP + Malonyl-acyl-carrierprotein- -> CO2 + 3-oxododecanoyl-acp + ACP in the cytosol. Decanoyl-[acyl-carrier protein]:malonyl-[acyl-carrier-protein] C-acyltransferase (decarboxylating) (EC 2.3.1.179, 2.3.1.41), encoded by TRUNC_070__k141_30242_2 or TRUNC_070__k141_31794_20 or TRUNC_070__k141_45374_15 or TRUNC_070__k141_45374_20 or TRUNC_070__k141_45374_28 or TRUNC_070__k141_50134_136 or TRUNC_070__k141_56029_38.
- NADP + D-3-Hydroxydodecanoyl-[acp] <-> H+ + NADPH + 3-oxododecanoyl-acp in the cytosol. (3R)-3-Hydroxydodecanoyl-[acyl-carrier-protein]:NADP+ oxidoreductase (EC 2.3.1.85, 2.3.1.86), encoded by TRUNC_070__k141_30242_2 or TRUNC_070__k141_31794_20 or TRUNC_070__k141_45374_17 or TRUNC_070__k141_45374_28 or TRUNC_070__k141_56029_38.
- HMA <-> H2O + (2E)-Tetradecenoyl-[acp] in the cytosol. (3R)-3-Hydroxypalmitoyl-[acyl-carrier-protein] hydro-lyase (EC 2.3.1.85, 2.3.1.86), encoded by TRUNC_070__k141_30242_2 or TRUNC_070__k141_31794_20 or TRUNC_070__k141_38121_33 or TRUNC_070__k141_45374_28 or TRUNC_070__k141_56029_38.
- H+ + NADH + (2E)-Tetradecenoyl-[acp] -> NAD + Myristoyl-ACP in the cytosol. Tetradecanoyl-[acyl-carrier protein]:malonyl-CoA C-acyltransferase(decarboxylating, oxoacyl- and enoyl-reducing) (EC 2.3.1.85, 2.3.1.86), encoded by TRUNC_070__k141_30242_2 or TRUNC_070__k141_31794_20 or TRUNC_070__k141_42102_23 or TRUNC_070__k141_45374_28 or TRUNC_070__k141_56029_38.
- H+ + Myristoyl-ACP + Malonyl-acyl-carrierprotein- -> CO2 + 3-oxohexadecanoyl-acp + ACP in the cytosol. Tetradecanoyl-[acyl-carrier protein]:malonyl-[acyl-carrier-protein] C-acyltransferase (decarboxylating) (EC 2.3.1.179, 2.3.1.41), encoded by TRUNC_070__k141_30242_2 or TRUNC_070__k141_31794_20 or TRUNC_070__k141_45374_15 or TRUNC_070__k141_45374_20 or TRUNC_070__k141_45374_28 or TRUNC_070__k141_50134_136 or TRUNC_070__k141_56029_38.
- NADP + R-3-hydroxypalmitoyl-acyl-carrierprotein- <-> H+ + NADPH + 3-oxohexadecanoyl-acp in the cytosol. (3R)-3-Hydroxypalmitoyl-[acyl-carrier-protein]:NADP+ oxidoreductase (EC 2.3.1.85, 2.3.1.86), encoded by TRUNC_070__k141_30242_2 or TRUNC_070__k141_31794_20 or TRUNC_070__k141_45374_17 or TRUNC_070__k141_45374_28 or TRUNC_070__k141_56029_38.
- NADP + (R)-3-Hydroxybutanoyl-[acyl-carrier protein] <-> H+ + NADPH + Acetoacetyl-ACP in the cytosol. (3R)-3-Hydroxybutanoyl-[acyl-carrier protein]:NADP+ oxidoreductase (EC 2.3.1.85, 2.3.1.86), encoded by TRUNC_070__k141_30242_2 or TRUNC_070__k141_31794_20 or TRUNC_070__k141_45374_17 or TRUNC_070__k141_45374_28 or TRUNC_070__k141_56029_38.
- H+ + Malonyl-acyl-carrierprotein- + Acetyl-ACP -> CO2 + Acetoacetyl-ACP + ACP in the cytosol. Acyl-[acyl-carrier-protein]:malonyl-[acyl-carrier-protein] C-acyltransferase (decarboxylating) (EC 2.3.1.179, 2.3.1.41), encoded by TRUNC_070__k141_30242_2 or TRUNC_070__k141_31794_20 or TRUNC_070__k141_45374_15 or TRUNC_070__k141_45374_20 or TRUNC_070__k141_45374_28 or TRUNC_070__k141_50134_136 or TRUNC_070__k141_56029_38.
- H+ + NADPH + 4-methyl-3-oxo-hexanoyl-ACP <-> NADP + 4-methyl-3-hydroxy-hexanoyl-ACP in the cytosol. 4-methyl-3-oxo-hexanoyl-ACP:NADP+ oxidoreductase (EC 1.1.1.100), encoded by TRUNC_070__k141_45374_17.
- H+ + NADPH + 6-methyl-3-oxo-octanoyl-ACP <-> NADP + 6-methyl-3-hydroxy-octanoyl-ACP in the cytosol. 6-methyl-3-oxo-octanoyl-ACP:NADP+ oxidoreductase (EC 1.1.1.100), encoded by TRUNC_070__k141_45374_17.
- H+ + NADPH + 8-methyl-3-oxo-decanoyl-ACP <-> NADP + 8-methyl-3-hydroxy-decanoyl-ACP in the cytosol. 8-methyl-3-oxo-decanoyl-ACP:NADP+ oxidoreductase (EC 1.1.1.100), encoded by TRUNC_070__k141_45374_17.
- H+ + NADPH + 10-methyl-3-oxo-dodecanoyl-ACP <-> NADP + 10-methyl-3-hydroxy-dodecanoyl-ACP in the cytosol. 10-methyl-3-oxo-dodecanoyl-ACP:NADP+ oxidoreductase (EC 1.1.1.100), encoded by TRUNC_070__k141_45374_17.
- H+ + NADPH + 12-methyl-3-oxo-tetra-decanoyl-ACP <-> NADP + 12-methyl-3-hydroxy-tetra-decanoyl-ACP in the cytosol. 12-methyl-3-oxo-tetra-decanoyl-ACP:NADP+ oxidoreductase (EC 1.1.1.100), encoded by TRUNC_070__k141_45374_17.
- H+ + NADPH + 14-methyl-3-oxo-hexa-decanoyl-ACP <-> NADP + 14-methyl-3-hydroxy-hexa-decanoyl-ACP in the cytosol. 14-methyl-3-oxo-hexa-decanoyl-ACP:NADP+ oxidoreductase (EC 1.1.1.100), encoded by TRUNC_070__k141_45374_17.
- H+ + NADPH + 5-methyl-3-oxo-hexanoyl-ACP <-> NADP + 5-methyl-3-hydroxy-hexanoyl-ACP in the cytosol. 5-methyl-3-oxo-hexanoyl-ACP:NADP+ oxidoreductase (EC 1.1.1.100), encoded by TRUNC_070__k141_45374_17.
- H+ + NADPH + 7-methyl-3-oxo-octanoyl-ACP <-> NADP + 7-methyl-3-hydroxy-octanoyl-ACP in the cytosol. 7-methyl-3-oxo-octanoyl-ACP:NADP+ oxidoreductase (EC 1.1.1.100), encoded by TRUNC_070__k141_45374_17.
- H+ + NADPH + 9-methyl-3-oxo-decanoyl-ACP <-> NADP + 9-methyl-3-hydroxy-decanoyl-ACP in the cytosol. 9-methyl-3-oxo-decanoyl-ACP:NADP+ oxidoreductase (EC 1.1.1.100), encoded by TRUNC_070__k141_45374_17.
- H+ + NADPH + 11-methyl-3-oxo-dodecanoyl-ACP <-> NADP + 11-methyl-3-hydroxy-dodecanoyl-ACP in the cytosol. 11-methyl-3-oxo-dodecanoyl-ACP:NADP+ oxidoreductase (EC 1.1.1.100), encoded by TRUNC_070__k141_45374_17.
- H+ + NADPH + 13-methyl-3-oxo-tetra-decanoyl-ACP <-> NADP + 13-methyl-3-hydroxy-tetra-decanoyl-ACP in the cytosol. 13-methyl-3-oxo-tetra-decanoyl-ACP:NADP+ oxidoreductase (EC 1.1.1.100), encoded by TRUNC_070__k141_45374_17.
- H+ + NADPH + 15-methyl-3-oxo-hexa-decanoyl-ACP <-> NADP + 15-methyl-3-hydroxy-hexa-decanoyl-ACP in the cytosol. 15-methyl-3-oxo-hexa-decanoyl-ACP:NADP+ oxidoreductase (EC 1.1.1.100), encoded by TRUNC_070__k141_45374_17.
- H+ + NADPH + 4-methyl-3-oxo-pentanoyl-ACP <-> NADP + 4-methyl-3-hydroxy-pentanoyl-ACP in the cytosol. 4-methyl-3-oxo-pentanoyl-ACP:NADP+ oxidoreductase (EC 1.1.1.100), encoded by TRUNC_070__k141_45374_17.
- H+ + NADPH + 6-methyl-3-oxo-heptanoyl-ACP <-> NADP + 6-methyl-3-hydroxy-heptanoyl-ACP in the cytosol. 6-methyl-3-oxo-heptanoyl-ACP:NADP+ oxidoreductase (EC 1.1.1.100), encoded by TRUNC_070__k141_45374_17.
- H+ + NADPH + 8-methyl-3-oxo-nonanoyl-ACP <-> NADP + 8-methyl-3-hydroxy-nonanoyl-ACP in the cytosol. 8-methyl-3-oxo-nonanoyl-ACP:NADP+ oxidoreductase (EC 1.1.1.100), encoded by TRUNC_070__k141_45374_17.
- H+ + NADPH + 10-methyl-3-oxo-undecanoyl-ACP <-> NADP + 10-methyl-3-hydroxy-undecanoyl-ACP in the cytosol. 10-methyl-3-oxo-undecanoyl-ACP:NADP+ oxidoreductase (EC 1.1.1.100), encoded by TRUNC_070__k141_45374_17.
- H+ + NADPH + 12-methyl-3-oxo-tridecanoyl-ACP <-> NADP + 12-methyl-3-hydroxy-tridecanoyl-ACP in the cytosol. 12-methyl-3-oxo-tridecanoyl-ACP:NADP+ oxidoreductase (EC 1.1.1.100), encoded by TRUNC_070__k141_45374_17.
- H+ + NADPH + 14-methyl-3-oxo-pentadecanoyl-ACP <-> NADP + 14-methyl-3-hydroxy-pentadecanoyl-ACP in the cytosol. 14-methyl-3-oxo-pentadecanoyl-ACP:NADP+ oxidoreductase (EC 1.1.1.100), encoded by TRUNC_070__k141_45374_17.
- H+ + NADPH + 3-Oxooctodecanoyl-ACP <-> NADP + 3-Hydroxyoctodecanoyl-ACP in the cytosol. 3-Hydroxyoctodecanoyl-ACP:NADP+ oxidoreductase (EC 1.1.1.100), encoded by TRUNC_070__k141_45374_17.
- H+ + NADH + trans-2,3-Dehydroacyl-[acyl-carrier protein] -> NAD + Acyl-[acyl-carrier protein] in the cytosol. acyl-[acyl-carrier-protein]:NAD+ oxidoreductase (EC 1.3.1.9), encoded by TRUNC_070__k141_42102_23.
- R-3-hydroxypalmitoyl-acyl-carrierprotein- <-> H2O + 2-Hexadecenoyl-[acyl-carrier protein] in the cytosol. (3R)-3-Hydroxypalmitoyl-[acyl-carrier protein] hydro-lyase (EC 4.2.1.59), encoded by TRUNC_070__k141_38121_33.
- H+ + NADH + (2E)-Octadecenoyl-[acp] -> NAD + Stearoyl-[acyl-carrier protein] in the cytosol. rxn07579 (EC 1.3.1.9), encoded by TRUNC_070__k141_42102_23.
- H+ + Malonyl-acyl-carrierprotein- + cis-dec-3-enoyl-[acyl-carrier protein] -> CO2 + ACP + 3-oxo-cis-dodec-5-enoyl-[acyl-carrier protein] in the cytosol. 3-oxoacyl-[acyl-carrier-protein] synthase (n-C12:1) (EC 2.3.1.179, 2.3.1.41), encoded by TRUNC_070__k141_45374_20 or TRUNC_070__k141_50134_136.
- H+ + NADPH + 3-oxo-cis-dodec-5-enoyl-[acyl-carrier protein] <-> NADP + (R)-3-hydroxy-cis-dodec-5-enoyl-[acyl-carrier protein] in the cytosol. 3-oxoacyl-[acyl-carrier-protein] reductase (n-C12:1) (EC 1.1.1.100), encoded by TRUNC_070__k141_45374_17.
- (R)-3-hydroxy-cis-dodec-5-enoyl-[acyl-carrier protein] -> H2O + trans-3-cis-5-dodecenoyl-[acyl-carrier protein] in the cytosol. 3-hydroxyacyl-[acyl-carrier-protein] dehydratase (n-C12:1) (EC 4.2.1.59), encoded by TRUNC_070__k141_38121_33.
- H+ + NADH + trans-3-cis-5-dodecenoyl-[acyl-carrier protein] <-> NAD + cis-dodec-5-enoyl-[acyl-carrier protein] in the cytosol. enoyl-[acyl-carrier-protein] reductase (NADH) (n-C12:1) (EC 1.3.1.9), encoded by TRUNC_070__k141_42102_23.
- H+ + Malonyl-acyl-carrierprotein- + cis-dodec-5-enoyl-[acyl-carrier protein] -> CO2 + ACP + 3-oxo-cis-myristol-7-eoyl-[acyl-carrier protein] in the cytosol. 3-oxoacyl-[acyl-carrier-protein] synthase (n-C14:1) (EC 2.3.1.179, 2.3.1.41), encoded by TRUNC_070__k141_45374_20 or TRUNC_070__k141_50134_136.
- H+ + NADPH + 3-oxo-cis-myristol-7-eoyl-[acyl-carrier protein] <-> NADP + (R)-3-hydroxy-cis-myristol-7-eoyl-[acyl-carrier protein] in the cytosol. 3-oxoacyl-[acyl-carrier-protein] reductase (n-C14:1) (EC 1.1.1.100), encoded by TRUNC_070__k141_45374_17.
- (R)-3-hydroxy-cis-myristol-7-eoyl-[acyl-carrier protein] -> H2O + trans-3-cis-7-myristoleoyl-[acyl-carrier protein] in the cytosol. 3-hydroxyacyl-[acyl-carrier-protein] dehydratase (n-C14:1) (EC 4.2.1.59), encoded by TRUNC_070__k141_38121_33.
- H+ + NADH + trans-3-cis-7-myristoleoyl-[acyl-carrier protein] <-> NAD + Tetradecenoyl-ACP in the cytosol. enoyl-[acyl-carrier-protein] reductase (NADH) (n-C14:1) (EC 1.3.1.9), encoded by TRUNC_070__k141_42102_23.
- H+ + Malonyl-acyl-carrierprotein- + Tetradecenoyl-ACP -> CO2 + ACP + 3-oxo-cis-palm-9-eoyl-[acyl-carrier protein] in the cytosol. 3-oxoacyl-[acyl-carrier-protein] synthase (n-C16:1) (EC 2.3.1.179, 2.3.1.41), encoded by TRUNC_070__k141_45374_20 or TRUNC_070__k141_50134_136.
- H+ + NADPH + 3-oxo-cis-palm-9-eoyl-[acyl-carrier protein] <-> NADP + (R)-3-hydroxy-cis-palm-9-eoyl-[acyl-carrier protein] in the cytosol. 3-oxoacyl-[acyl-carrier-protein] reductase (n-C16:1) (EC 1.1.1.100), encoded by TRUNC_070__k141_45374_17.
- (R)-3-hydroxy-cis-palm-9-eoyl-[acyl-carrier protein] -> H2O + trans-3-cis-9-palmitoleoyl-[acyl-carrier protein] in the cytosol. 3-hydroxyacyl-[acyl-carrier-protein] dehydratase (n-C16:1) (EC 4.2.1.59), encoded by TRUNC_070__k141_38121_33.
- H+ + NADH + trans-3-cis-9-palmitoleoyl-[acyl-carrier protein] <-> NAD + Hexadecenoyl-ACP in the cytosol. enoyl-[acyl-carrier-protein] reductase (NADH) (n-C16:1) (EC 1.3.1.9), encoded by TRUNC_070__k141_42102_23.
- H+ + Malonyl-acyl-carrierprotein- + Hexadecenoyl-ACP -> CO2 + ACP + 3-oxo-cis-vacc-11-enoyl-[acyl-carrier protein] in the cytosol. 3-oxoacyl-[acyl-carrier-protein] synthase (n-C18:1) (EC 2.3.1.179, 2.3.1.41), encoded by TRUNC_070__k141_45374_20 or TRUNC_070__k141_50134_136.
- H+ + NADPH + 3-oxo-cis-vacc-11-enoyl-[acyl-carrier protein] <-> NADP + (R)-3-hydroxy-cis-vacc-11-enoyl-[acyl-carrier protein] in the cytosol. 3-oxoacyl-[acyl-carrier-protein] reductase (n-C18:1) (EC 1.1.1.100), encoded by TRUNC_070__k141_45374_17.
- (R)-3-hydroxy-cis-vacc-11-enoyl-[acyl-carrier protein] -> H2O + trans-3-cis-11-vacceoyl-[acyl-carrier protein] in the cytosol. 3-hydroxyacyl-[acyl-carrier-protein] dehydratase (n-C18:1) (EC 4.2.1.59), encoded by TRUNC_070__k141_38121_33.
- H+ + NADH + trans-3-cis-11-vacceoyl-[acyl-carrier protein] <-> NAD + Octadecenoyl-ACP in the cytosol. enoyl-[acyl-carrier-protein] reductase (NADH) (n-C18:1) (EC 1.3.1.9), encoded by TRUNC_070__k141_42102_23.
- 12 H+ + 8 NADPH + 4 Malonyl-acyl-carrierprotein- + Iso-C6:0 ACP -> 4 CO2 + 4 H2O + 8 NADP + 4 ACP + Iso-C14:0 ACP in the cytosol. b-ketoacyl synthetase (Iso-C14:0) (EC 2.3.1.179, 2.3.1.41), encoded by TRUNC_070__k141_45374_20 or TRUNC_070__k141_50134_136.
- 12 H+ + 8 NADPH + 4 Malonyl-acyl-carrierprotein- + Iso-C7:0 ACP -> 4 CO2 + 4 H2O + 8 NADP + 4 ACP + iso-C15:0 ACP in the cytosol. b-ketoacyl synthetase (Iso-C15:0) (EC 2.3.1.179, 2.3.1.41), encoded by TRUNC_070__k141_45374_20 or TRUNC_070__k141_50134_136.
- 15 H+ + 10 NADPH + 5 Malonyl-acyl-carrierprotein- + Fatty Acid (n-C5:0 ACP) -> 5 CO2 + 5 H2O + 10 NADP + 5 ACP + pentadecanoyl-ACP (n-C15:0ACP) in the cytosol. b-ketoacyl synthetase (C15:0) (EC 2.3.1.179, 2.3.1.41), encoded by TRUNC_070__k141_45374_20 or TRUNC_070__k141_50134_136.
- 15 H+ + 10 NADPH + 5 Malonyl-acyl-carrierprotein- + Iso-C6:0 ACP -> 5 CO2 + 5 H2O + 10 NADP + 5 ACP + Iso-C16:0 ACP in the cytosol. b-ketoacyl synthetase (Iso-C16:0) (EC 2.3.1.179, 2.3.1.41), encoded by TRUNC_070__k141_45374_20 or TRUNC_070__k141_50134_136.
- 18 H+ + 12 NADPH + 6 Malonyl-acyl-carrierprotein- + Fatty Acid (n-C5:0 ACP) -> 6 CO2 + 6 H2O + 12 NADP + 6 ACP + heptadecanoyl-ACP (n-C17:0ACP) in the cytosol. b-ketoacyl synthetase (C17:0) (EC 2.3.1.179, 2.3.1.41), encoded by TRUNC_070__k141_45374_20 or TRUNC_070__k141_50134_136.